KBase model GCF_000525635.1: D-Glutamine and D-glutamate metabolism
Organism: Kutzneria viridogrisea DSM 43870
3 reactions and 3 genes.
The model file names no subsystems; reactions are grouped by the subsystem or pathway that their identifiers have in BiGG, VMH, KEGG or MetaCyc, so a group may be only a fragment of its pathway.

- ATP + L-Alanine + UDP-MurNAc => ADP + Phosphate + H+ + UDP-N-acetylmuramoyl-L-alanine in the cytosol. UDP-N-acetylmuramate:L-alanine ligase (ADP-forming) (EC 6.3.2.8), encoded by KALB_RS34930. KEGG R03193.
- ATP + D-Glutamate + UDP-N-acetylmuramoyl-L-alanine => ADP + Phosphate + H+ + UDP-N-acetylmuramoyl-L-alanyl-D-glutamate in the cytosol. UDP-N-acetylmuramoyl-L-alanine:D-glutamate ligase(ADP-forming) (EC 6.3.2.9), encoded by KALB_RS34945. KEGG R02783.
- L-Glutamate <=> D-Glutamate in the cytosol. glutamate racemase (EC 5.1.1.3), encoded by KALB_RS06200. KEGG R00260.

Genes: KALB_RS34930, KALB_RS34945, KALB_RS06200